Model Exported from COBRA Toolbox (hongzhonglu/yeast_GEM_multi_omics_analysis): Glyoxylate and dicarboxylate metabolism
Organism: Saccharomyces cerevisiae S288C
9 reactions and 5 genes.

1. catalase (r_0255)
   2 hydrogen peroxide => 2 H2O + oxygen  (cytoplasm)
   Genes: CTT1 [YGR088W]
   Note: KEGG ID curated (PR #220)

2. catalase (r_0256)
   2 hydrogen peroxide => 2 H2O + oxygen  (cytoplasm)
   Genes: CTA1 [YDR256C]

3. formate dehydrogenase (r_0445)
   formate + NAD => CO2 + NADH  (cytoplasm)
   Genes: FDH1 [YOR388C]

4. isocitrate lyase (r_0662)
   isocitrate => glyoxylate + succinate  (cytoplasm)
   Genes: ICL1 [YER065C]

5. 3-oxalomalate glyoxylate-lyase (oxaloacetate-forming) (r_4410)
   3-oxalomalate(3-) <=> glyoxylate + oxaloacetate  (cytoplasm)

6. seed:rxn00681 (r_4571)
   CoA + H+ + 2-hydroxyglutarate <=> glyoxylate + H2O + propionyl-CoA  (cytoplasm)
   Note: metabolites observed in metabolomics data (PR #156) | model.S(400,3932) curated (PR #222) | model.S(601,3932) curated (PR #222) | model.S(610,3932) curated (PR #222)

7. malate/beta-methylmalate synthase (r_4582)
   glyoxylate + H2O + propionyl-CoA => CoA + H+ + (2R,3S)-3-methylmalate  (cytoplasm)
   Note: metabolites observed in metabolomics data (PR #156)

8. oxalate:CoA ligase (AMP-forming) (r_4164)
   ATP + CoA + Oxalate <=> AMP + diphosphate + Oxalyl-CoA  (cytoplasm)
   Genes: PCS60 [YBR222C]
   Note: added after new annotation (PR #142)

9. 2-phosphoglycolate phosphohydrolase (r_4350)
   H2O + 2-phosphoglycolate => phosphate + glycolate  (cytoplasm)